Benzoate degradation in Nocardia brasiliensis
Subsystem of 37326.9 (emmamglass/ProbioticsAndWomensHealth), a genome-scale metabolic model of Nocardia brasiliensis. It holds 24 reactions and 83 genes.
The model file names no subsystems; reactions are grouped by the subsystem or pathway that their identifiers have in BiGG, VMH, KEGG or MetaCyc, so a group may be only a fragment of its pathway.
Gene identifiers with a prefix, such as nbr:O3I_016900, appear to be sequence matches in KEGG and can belong to other species.

reaction | equation | compartment | EC | gene rule | PMID
rxn02483_c: 4-Carboxymuconolactone carboxy-lyase | 4-Carboxymuconolactone + H+ => CO2 + 3-oxoadipate-enol-lactone | cytosol | 4.1.1.44 | nbr:O3I_016900 or nbr:O3I_021745 or nbr:O3I_023340 or fre:Franean1_4779 or gom:D7316_02384 or rsc:RCFBP_11121 or cfon:HZU75_15240 or nbr:O3I_020140 or nbr:O3I_038075 or bof:FQV39_13470 or scya:EJ357_01785 or myo:OEM_19390 or sld:T261_1812 | -
rxn02144_c: 4-Carboxymethylbut-3-en-4-olide enol-lactonohydrolase | 3-oxoadipate-enol-lactone + H2O <=> 3-Oxoadipate + H+ | cytosol | 3.1.1.24 | hmu:Hmuk_2523 or sgs:AVL59_28875 or sphp:LH20_03890 or buq:AC233_33200 or hadh:FRZ61_41330 or pbf:CFX0092_A0134 or mico:GDR74_12545 or nbr:O3I_019055 or nbr:O3I_010105 or nbr:O3I_005080 or nwe:SAMEA3174300_1278 or bju:BJ6T_36260 or pdx:Psed_5053 or rhz:RHPLAN_26810 or palc:A0T30_08510 or srn:A4G23_05520 or sanw:G7063_02870 or sgs:AVL59_26155 or hlc:CHINAEXTREME15590 or psyt:DSAG12_01232 or bof:FQV39_13470 or acti:UA75_20155 or ltr:EVS81_05270 or pri:PRIO_5896 or kit:CFP65_0906 or amim:MIM_c02430 or nbr:O3I_016940 or mmar:MODMU_5105 or mcab:HXZ27_28480 or nbr:O3I_021750 or sld:T261_1812 or mhi:Mhar_0725 or metp:C1M51_07500 | -
rxn03622_c: pimeloyl-CoA:NAD+ oxidoreductase | Pimeloyl-CoA + NAD <=> 6-Carboxyhex-2-enoyl-CoA + NADH + H+ | cytosol | 1.3.1.62 | rme:Rmet_5530 | -
rxn03089_c: 2-Hydroxy-4-oxobutane-1,2,4-tricarboxylate 2,3-hydro-lyase | 4-Carboxy-4-hydroxy-2-oxoadipate <=> 4-Oxalomesaconate + H2O | cytosol | 4.2.1.83 | mpc:Mar181_0340 or paut:Pdca_48080 | -
rxn07602_c: 2,3-dihydroxybenzenesulfonate 2,3-dioxygenase | 3-Sulfocatechol + H2O + O2 => 2-Hydroxymuconate + 2 H+ + Sulfite | cytosol | 1.13.11.2 | nbr:O3I_022385 or kqi:F1D05_29825 | -
rxn02788_c: 4-oxalocrotonate tautomerase | 2-Hydroxymuconate <=> 4-Oxalocrotonate | cytosol | 5.3.2.-, 5.3.2.6 | cai:Caci_5861 or nbr:O3I_029710 | -
rxn00004_c: 4-Hydroxy-4-Methyl-2-Oxoglutarate Pyruvate-Lyase (Pyruvate-Forming) | Parapyruvate <=> 2 Pyruvate | cytosol | 4.1.3.17 | nbr:O3I_034050 or pasa:BAOM_4528 or stre:GZL_00903 | -
rxn00255_c: 4-Carboxy-4-Hydroxy-2-Oxoadipate Oxaloacetate-Lyase (Pyruvate-Forming) | 4-Carboxy-4-hydroxy-2-oxoadipate <=> Pyruvate + Oxaloacetate | cytosol | 4.1.3.17 | nbr:O3I_034050 or pasa:BAOM_4528 or stre:GZL_00903 | -
rxn34632_c: (S)-3-Hydroxybutanoyl-CoA:NADP+ oxidoreductase | NADPH + H+ + Acetoacetyl-CoA <=> NADP + (S)-3-Hydroxybutyryl-CoA | cytosol | 1.1.1.157 | nbr:O3I_039165 or nbr:O3I_018995 or nbr:O3I_022790 | -
rxn01884_c: 3-hydroxybenzoate,NADH:oxygen oxidoreductase (6-hydroxylating) | 3-Hydroxybenzoate + NADH + O2 + H+ => Gentisate + H2O + NAD | cytosol | 1.14.13.24 | kphy:AOZ06_25110 | -
rxn01096_c: 2,3-Dihydroxybenzoate:oxygen 3,4-oxidoreductase (decyclizing) | 2,3-Dihydroxybenzoate + O2 => 3-Carboxy-2-hydroxymuconate semialdehyde + H+ | cytosol | 1.13.11.14 | nre:BES08_18560 | -
rxn03864_c: rxn03864 | 2-Hydroxycyclohexane-1-carboxyl-CoA + NAD => 2-Oxocyclohexane-1-carbonyl-CoA + NADH + H+ | cytosol | 1.1.1.- | aav:Aave_3179 or msal:DSM43276_01244 or mche:BB28_06810 or msd:MYSTI_04826 | -
rxn02980_c: 2-Pyrone-4,6-dicarboxylate lactonohydrolase | H2O + 2-Pyrone-4,6-dicarboxylate <=> 4-Carboxy-2-hydroxyhexa-2,4-dienedioate + H+ | cytosol | 3.1.1.57 | svc:STVA_09650 | -
rxn03617_c: 3-hydroxypimeloyl-CoA:NAD+ oxidoreductase | 3-Hydroxypimelyl-CoA + NAD <=> 3-Ketopimelyl-CoA + NADH + H+ | cytosol | 1.1.1.259 | nbr:O3I_001385 or cbw:RR42_s3042 | -
rxn03866_c: dicarboxylate 3oxoacyl-coa thiolase (c7:0) | 3-Ketopimelyl-CoA + CoA <=> Acetyl-CoA + Glutaryl-CoA | cytosol | 2.3.1.- | nbr:O3I_035060 or nbr:O3I_032645 or nbr:O3I_005245 or nfa:NFA_35170 or nbr:O3I_003405 or nbr:O3I_041725 or nbr:O3I_041190 | -
rxn00962_c: 4-Hydroxybenzoate,Nadph:Oxygen Oxidoreductase (3-Hydroxylating) | NADPH + O2 + H+ + 4-Hydroxybenzoate => H2O + NADP + Protocatechuate | cytosol | 1.14.13.2, 1.14.13.33 | nbr:O3I_021790 or nbr:O3I_022545 | -
rxn01192_c: Protocatechuate:oxygen 3,4-oxidoreductase (decyclizing) | O2 + Protocatechuate => 3-Carboxy-cis,cis-muconate + 2 H+ | cytosol | 1.13.11.3 | nbr:O3I_021765 or nbr:O3I_021760 | -
rxn02369_c: 2-Carboxy-2,5-dihydro-5-oxofuran-2-acetate lyase (decyclizing) | 4-Carboxymuconolactone => H+ + 3-Carboxy-cis,cis-muconate | cytosol | 5.5.1.2 | nbr:O3I_033185 or nbr:O3I_021755 | -
rxn00592_c: 2,3-Dihydroxybenzoate carboxy-lyase | 2,3-Dihydroxybenzoate + H+ => CO2 + Catechol | cytosol | 4.1.1.46 | psin:CAK95_14285 | -
rxn00587_c: Catechol:oxygen 2,3-oxidoreductase(decyclizing) | O2 + Catechol => 2-Hydroxymuconic semialdehyde + H+ | cytosol | 1.13.11.2 | nbr:O3I_022385 or kqi:F1D05_29825 | -
rxn01896_c: 2-Hydroxymuconate-Semialdehyde Formylhydrolase | H2O + 2-Hydroxymuconic semialdehyde => Formate + H+ + Oxopent-4-enoate | cytosol | 3.7.1.9 | kyr:CVV65_11320 | -
rxn00588_c: Catechol:oxygen 1,2-oxidoreductase(decyclizing) | O2 + Catechol => cis,cis-Muconate + 2 H+ | cytosol | 1.13.11.1 | chk:D4L85_24190 | -
rxn03897_c: benzoate 1,2-dioxygenase | NADH + O2 + H+ + Benzoate => cis-1,2-dihydroxybenzoate + NAD | cytosol | 1.14.12.10 | cpau:EHF44_23090 | -
rxn03898_c: rxn03898 | NADPH + O2 + H+ + Benzoate => NADP + cis-1,2-dihydroxybenzoate | cytosol | 1.14.12.10 | cpau:EHF44_23090 | -

Genes: hmu:Hmuk_2523, sgs:AVL59_28875, sphp:LH20_03890, buq:AC233_33200, hadh:FRZ61_41330, pbf:CFX0092_A0134, mico:GDR74_12545, nbr:O3I_019055, nbr:O3I_010105, nbr:O3I_005080, nwe:SAMEA3174300_1278, bju:BJ6T_36260, pdx:Psed_5053, rhz:RHPLAN_26810, palc:A0T30_08510, srn:A4G23_05520, sanw:G7063_02870, sgs:AVL59_26155, hlc:CHINAEXTREME15590, psyt:DSAG12_01232, bof:FQV39_13470, acti:UA75_20155, ltr:EVS81_05270, pri:PRIO_5896, kit:CFP65_0906, amim:MIM_c02430, nbr:O3I_016940, mmar:MODMU_5105, mcab:HXZ27_28480, nbr:O3I_021750, sld:T261_1812, mhi:Mhar_0725, metp:C1M51_07500, nbr:O3I_021765, nbr:O3I_021760, nbr:O3I_016900, nbr:O3I_021745, nbr:O3I_023340, fre:Franean1_4779, gom:D7316_02384, rsc:RCFBP_11121, cfon:HZU75_15240, nbr:O3I_020140, nbr:O3I_038075, scya:EJ357_01785, myo:OEM_19390, rme:Rmet_5530, nbr:O3I_035060, nbr:O3I_032645, nbr:O3I_005245, nfa:NFA_35170, nbr:O3I_003405, nbr:O3I_041725, nbr:O3I_041190, mpc:Mar181_0340, paut:Pdca_48080, nbr:O3I_022385, kqi:F1D05_29825, nbr:O3I_034050, pasa:BAOM_4528, stre:GZL_00903, nbr:O3I_039165, nbr:O3I_018995, nbr:O3I_022790, kphy:AOZ06_25110, nre:BES08_18560, cai:Caci_5861, nbr:O3I_029710, aav:Aave_3179, msal:DSM43276_01244, mche:BB28_06810, msd:MYSTI_04826, svc:STVA_09650, chk:D4L85_24190, nbr:O3I_001385, cbw:RR42_s3042, nbr:O3I_021790, nbr:O3I_022545, nbr:O3I_033185, nbr:O3I_021755, kyr:CVV65_11320, psin:CAK95_14285, cpau:EHF44_23090